1316410.3 (emmamglass/PATHGENN): Valine, leucine and isoleucine biosynthesis
Organism: Streptococcus sp. HSISS1
17 reactions and 13 genes.
The model file names no subsystems; reactions are grouped by the subsystem or pathway that their identifiers have in BiGG, VMH, KEGG or MetaCyc, so a group may be only a fragment of its pathway.
Identifiers like strs:SSAL8618_08400 are KEGG genes, often of other species, which seem to stand in for this genome's matching genes.

1. Valine--Pyruvate Aminotransferase, EC 2.6.1.66
   Pyruvate + L-Valine <-> L-Alanine + 3-Methyl-2-oxobutanoate  (cytosol)
   Genes: strs:SSAL8618_08400 or lrn:CMV25_06685

2. 2-Isopropylmalate Synthase, EC 2.3.3.13, 4.1.3.12
   H2O + Acetyl-CoA + 3-Methyl-2-oxobutanoate -> CoA + H+ + 2-Isopropylmalate  (cytosol)
   Genes: ssah:HSISS4_00784

3. Isopropylmalate Isomerase, EC 4.2.1.33
   2-Isopropylmalate <-> H2O + 2-Isopropylmaleate  (cytosol)
   Genes: stf:Ssal_01272 or ssr:SALIVB_1195

4. Isopropylmalate Isomerase, EC 4.2.1.33
   3-Isopropylmalate <-> 2-Isopropylmaleate + H2O  (cytosol)
   Genes: stf:Ssal_01272 or ssr:SALIVB_1195

5. (S)-2-acetolactate pyruvate-lyase (carboxylating), EC 2.2.1.6, 4.1.3.18
   2 Pyruvate + H+ -> CO2 + (2S)-2-hydroxy-2-methyl-3-oxobutanoate  (cytosol)
   Genes: ssah:HSISS4_01775 or ssah:HSISS4_01774 or strs:SSAL8618_05735 or ssah:HSISS4_01025

6. (R)-2,3-Dihydroxy-3-methylbutanoate:NADP+ oxidoreductase (isomerizing), EC 1.1.1.86
   NADPH + H+ + (2S)-2-hydroxy-2-methyl-3-oxobutanoate <-> NADP + (2R)-2,3-dihydroxy-3-methylbutanoate  (cytosol)
   Genes: strs:SSAL8618_09560

7. (R)-2,3-Dihydroxy-3-methylbutanoate hydro-lyase, EC 4.2.1.9
   (2R)-2,3-dihydroxy-3-methylbutanoate -> H2O + 3-Methyl-2-oxobutanoate  (cytosol)
   Genes: ssah:HSISS4_01514 or ssah:HSISS4_01776

8. (S)-2-Acetolactate methylmutase, EC 1.1.1.86, 5.4.99.3
   (2S)-2-hydroxy-2-methyl-3-oxobutanoate <-> 2-Oxo-3-hydroxyisovalerate  (cytosol)
   Genes: strs:SSAL8618_09560

9. (R)-2,3-Dihydroxy-3-methylbutanoate:NADP+ oxidoreductase, EC 1.1.1.86
   NADP + 2,3-Dihydroxy-isovalerate <-> NADPH + H+ + 2-Oxo-3-hydroxyisovalerate  (cytosol)
   Genes: strs:SSAL8618_09560

10. (R)-2-Methylmalate Hydro-Lyase, EC 4.2.1.35
   D-Citramalate <-> H2O + Citraconate  (cytosol)
   Genes: stf:Ssal_01272 or ssr:SALIVB_1195

11. 2-methylmaleate hydratase
   Citraconate + H2O <-> D-erythro-3-Methylmalate  (cytosol)
   Genes: stf:Ssal_01272 or ssr:SALIVB_1195

12. (2R,3S)-3-methylmalate:NAD+ oxidoreductase, EC 1.1.1.85
   NAD + D-erythro-3-Methylmalate -> NADH + CO2 + 2-Oxobutyrate  (cytosol)
   Genes: stf:Ssal_01275

13. Acetolactate Synthase, EC 2.2.1.6
   Pyruvate + H+ + 2-Oxobutyrate <-> CO2 + 2-Aceto-2-hydroxybutanoate  (cytosol)
   Genes: ssah:HSISS4_01775 or ssah:HSISS4_01774 or strs:SSAL8618_05735 or ssah:HSISS4_01025

14. (S)-2-Aceto-2-hydroxybutanoate:NADP+ oxidoreductase (isomerizing), EC 1.1.1.86, 5.4.99.3
   2-Aceto-2-hydroxybutanoate <-> (R)-3-Hydroxy-3-methyl-2-oxopentanoate  (cytosol)
   Genes: strs:SSAL8618_09560

15. (R)-2,3-Dihydroxy-3-methylpentanoate:NADP+ oxidoreductase, EC 1.1.1.86
   NADP + 2,3-Dihydroxy-3-methylvalerate <-> NADPH + H+ + (R)-3-Hydroxy-3-methyl-2-oxopentanoate  (cytosol)
   Genes: strs:SSAL8618_09560

16. Dihydroxy-Acid Dehydratase, EC 4.2.1.9
   2,3-Dihydroxy-3-methylvalerate -> H2O + 3MOP  (cytosol)
   Genes: ssah:HSISS4_01514 or ssah:HSISS4_01776

17. (2R,3S)-3-isopropylmalate:NAD+ oxidoreductase, EC 1.1.1.85
   NAD + 3-Isopropylmalate <-> 2-isopropyl-3-oxosuccinate + NADH + H+  (cytosol)
   Genes: stf:Ssal_01275